Transport in Prevotella sp. CAG:755 (metagenomic species pangenome msp_0726)
Subsystem of Gut microbiome atlas model msp_0726, a genome-scale metabolic model of Prevotella sp. CAG:755 (metagenomic species pangenome msp_0726). It holds 155 reactions.
The model file names no subsystems; reactions are grouped by the subsystem or pathway that their identifiers have in BiGG, VMH, KEGG or MetaCyc, so a group may be only a fragment of its pathway.

- Cl- [boundary] ⇌ Cl- [cytosol]. t_Cl, no gene assigned.
- Sulfate [boundary] ⇌ Sulfate [cytosol]. t_Sulfate, no gene assigned.
- Cu2+ [boundary] ⇌ Cu2+ [cytosol]. t_Cu2+, no gene assigned.
- Mg [boundary] ⇌ Mg [cytosol]. t_Mg, no gene assigned.
- Ca2+ [boundary] ⇌ Ca2+ [cytosol]. t_Ca2+, no gene assigned.
- NH3 [boundary] ⇌ NH3 [cytosol]. t_NH3, no gene assigned.
- H2O [boundary] ⇌ H2O [cytosol]. t_H2O, no gene assigned.
- Biomass [boundary] ⇌ Biomass [cytosol]. t_Biomass, no gene assigned.
- Butyrate [boundary] ⇌ Butyrate [cytosol]. t_Butyrate, no gene assigned.
- D-Lactate [boundary] ⇌ D-Lactate [cytosol]. t_D-Lactate, no gene assigned.
- Ethanol [boundary] ⇌ Ethanol [cytosol]. t_Ethanol, no gene assigned.
- Formate [boundary] ⇌ Formate [cytosol]. t_Formate, no gene assigned.
- L-Lactate [boundary] ⇌ L-Lactate [cytosol]. t_L-Lactate, no gene assigned.
- Phosphate [boundary] ⇌ Phosphate [cytosol]. t_Phosphate, no gene assigned.
- Propionate [boundary] ⇌ Propionate [cytosol]. t_Propionate, no gene assigned.
- O2 [boundary] ⇌ O2 [cytosol]. t_O2, no gene assigned.
- D-Glucose [boundary] ⇌ D-Glucose [cytosol]. t_D-Glucose, no gene assigned.
- CO2 [boundary] ⇌ CO2 [cytosol]. t_CO2, no gene assigned.
- Acetate [boundary] ⇌ Acetate [cytosol]. t_Acetate, no gene assigned.
- Succinate [boundary] ⇌ Succinate [cytosol]. t_Succinate, no gene assigned.
- H2S [boundary] ⇌ H2S [cytosol]. t_H2S, no gene assigned.
- Fe2+ [boundary] ⇌ Fe2+ [cytosol]. t_Fe2, no gene assigned.
- fe3 [boundary] ⇌ fe3 [cytosol]. t_fe3, no gene assigned.
- Acetaldehyde [boundary] ⇌ Acetaldehyde [cytosol]. t_Acetaldehyde, no gene assigned.
- Adenosine [boundary] ⇌ Adenosine [cytosol]. t_Adenosine, no gene assigned.
- AMP [boundary] ⇌ AMP [cytosol]. t_AMP, no gene assigned.
- Amylotriose [boundary] ⇌ Amylotriose [cytosol]. t_Amylotriose, no gene assigned.
- BIOT [boundary] ⇌ BIOT [cytosol]. t_BIOT, no gene assigned.
- Choline [boundary] ⇌ Choline [cytosol]. t_Choline, no gene assigned.
- Cytidine [boundary] ⇌ Cytidine [cytosol]. t_Cytidine, no gene assigned.
- Cytosine [boundary] ⇌ Cytosine [cytosol]. t_Cytosine, no gene assigned.
- D-Alanine [boundary] ⇌ D-Alanine [cytosol]. t_DAlanine, no gene assigned.
- Deoxyadenosine [boundary] ⇌ Deoxyadenosine [cytosol]. t_Deoxyadenosine, no gene assigned.
- Deoxycytidine [boundary] ⇌ Deoxycytidine [cytosol]. t_Deoxycytidine, no gene assigned.
- Deoxyguanosine [boundary] ⇌ Deoxyguanosine [cytosol]. t_Deoxyguanosine, no gene assigned.
- Deoxyinosine [boundary] ⇌ Deoxyinosine [cytosol]. t_Deoxyinosine, no gene assigned.
- Deoxyuridine [boundary] ⇌ Deoxyuridine [cytosol]. t_Deoxyuridine, no gene assigned.
- D-Ribose [boundary] ⇌ D-Ribose [cytosol]. t_DRibose, no gene assigned.
- D-Serine [boundary] ⇌ D-Serine [cytosol]. t_DSerine, no gene assigned.
- GLUM [boundary] ⇌ GLUM [cytosol]. t_GLUM, no gene assigned.
- Glycerol [boundary] ⇌ Glycerol [cytosol]. t_Glycerol, no gene assigned.
- GSH [boundary] ⇌ GSH [cytosol]. t_GSH, no gene assigned.
- Guanine [boundary] ⇌ Guanine [cytosol]. t_Guanine, no gene assigned.
- H2S2O3 [boundary] ⇌ H2S2O3 [cytosol]. t_H2S2O3, no gene assigned.
- Heme [boundary] ⇌ Heme [cytosol]. t_Heme, no gene assigned.
- Homocysteine [boundary] ⇌ Homocysteine [cytosol]. t_Homocysteine, no gene assigned.
- HYXN [boundary] ⇌ HYXN [cytosol]. t_HYXN, no gene assigned.
- Inosine [boundary] ⇌ Inosine [cytosol]. t_Inosine, no gene assigned.
- LACT [boundary] ⇌ LACT [cytosol]. t_LACT, no gene assigned.
- L-Alanine [boundary] ⇌ L-Alanine [cytosol]. t_LAlanine, no gene assigned.
- L-Arabinose [boundary] ⇌ L-Arabinose [cytosol]. t_LArabinose, no gene assigned.
- L-Arginine [boundary] ⇌ L-Arginine [cytosol]. t_LArginine, no gene assigned.
- L-Asparagine [boundary] ⇌ L-Asparagine [cytosol]. t_LAsparagine, no gene assigned.
- L-Aspartate [boundary] ⇌ L-Aspartate [cytosol]. t_LAspartate, no gene assigned.
- L-Cysteine [boundary] ⇌ L-Cysteine [cytosol]. t_LCysteine, no gene assigned.
- L-Glutamate [boundary] ⇌ L-Glutamate [cytosol]. t_LGlutamate, no gene assigned.
- L-Glutamine [boundary] ⇌ L-Glutamine [cytosol]. t_LGlutamine, no gene assigned.
- L-Histidine [boundary] ⇌ L-Histidine [cytosol]. t_LHistidine, no gene assigned.
- L-Inositol [boundary] ⇌ L-Inositol [cytosol]. t_LInositol, no gene assigned.
- L-Isoleucine [boundary] ⇌ L-Isoleucine [cytosol]. t_LIsoleucine, no gene assigned.
- L-Leucine [boundary] ⇌ L-Leucine [cytosol]. t_LLeucine, no gene assigned.
- L-Lysine [boundary] ⇌ L-Lysine [cytosol]. t_LLysine, no gene assigned.
- L-Methionine [boundary] ⇌ L-Methionine [cytosol]. t_LMethionine, no gene assigned.
- L-Phenylalanine [boundary] ⇌ L-Phenylalanine [cytosol]. t_LPhenylalanine, no gene assigned.
- L-Threonine [boundary] ⇌ L-Threonine [cytosol]. t_LThreonine, no gene assigned.
- L-Tryptophan [boundary] ⇌ L-Tryptophan [cytosol]. t_LTryptophan, no gene assigned.
- L-Tyrosine [boundary] ⇌ L-Tyrosine [cytosol]. t_LTyrosine, no gene assigned.
- L-Valine [boundary] ⇌ L-Valine [cytosol]. t_LValine, no gene assigned.
- Maltose [boundary] ⇌ Maltose [cytosol]. t_Maltose, no gene assigned.
- Niacin [boundary] ⇌ Niacin [cytosol]. t_Niacin, no gene assigned.
- Ornithine [boundary] ⇌ Ornithine [cytosol]. t_Ornithine, no gene assigned.
- PPi [boundary] ⇌ PPi [cytosol]. t_PPi, no gene assigned.
- Pyridoxol [boundary] ⇌ Pyridoxol [cytosol]. t_Pyridoxol, no gene assigned.
- XAN [boundary] ⇌ XAN [cytosol]. t_XAN, no gene assigned.
- 5'-Deoxyadenosine [boundary] ⇌ 5'-Deoxyadenosine [cytosol]. t_5Deoxyadenosine, no gene assigned.
- Acetoacetate [boundary] ⇌ Acetoacetate [cytosol]. t_Acetoacetate, no gene assigned.
- Calomide [boundary] ⇌ Calomide [cytosol]. t_Calomide, no gene assigned.
- Carnosine [boundary] ⇌ Carnosine [cytosol]. t_Carnosine, no gene assigned.
- Cbl [boundary] ⇌ Cbl [cytosol]. t_Cbl, no gene assigned.
- Citrate [boundary] ⇌ Citrate [cytosol]. t_Citrate, no gene assigned.
- Cys-Gly [boundary] ⇌ Cys-Gly [cytosol]. t_CysGly, no gene assigned.
- Glycine [boundary] ⇌ Glycine [cytosol]. t_Glycine, no gene assigned.
- Glycolaldehyde [boundary] ⇌ Glycolaldehyde [cytosol]. t_Glycolaldehyde, no gene assigned.
- L-Proline [boundary] ⇌ L-Proline [cytosol]. t_LProline, no gene assigned.
- Maltohexaose [boundary] ⇌ Maltohexaose [cytosol]. t_Maltohexaose, no gene assigned.
- Methanol [boundary] ⇌ Methanol [cytosol]. t_Methanol, no gene assigned.
- N-Acetyl-D-glucosamine [boundary] ⇌ N-Acetyl-D-glucosamine [cytosol]. t_NAcetylDglucosamine, no gene assigned.
- PM [boundary] ⇌ PM [cytosol]. t_PM, no gene assigned.
- Putrescine [boundary] ⇌ Putrescine [cytosol]. t_Putrescine, no gene assigned.
- Pyridoxal [boundary] ⇌ Pyridoxal [cytosol]. t_Pyridoxal, no gene assigned.
- Riboflavin [boundary] ⇌ Riboflavin [cytosol]. t_Riboflavin, no gene assigned.
- Sorbitol [boundary] ⇌ Sorbitol [cytosol]. t_Sorbitol, no gene assigned.
- Spermidine [boundary] ⇌ Spermidine [cytosol]. t_Spermidine, no gene assigned.
- Sucrose [boundary] ⇌ Sucrose [cytosol]. t_Sucrose, no gene assigned.
- Taurine [boundary] ⇌ Taurine [cytosol]. t_Taurine, no gene assigned.
- Thiamin [boundary] ⇌ Thiamin [cytosol]. t_Thiamin, no gene assigned.
- Thyminose [boundary] ⇌ Thyminose [cytosol]. t_Thyminose, no gene assigned.
- TRHL [boundary] ⇌ TRHL [cytosol]. t_TRHL, no gene assigned.
- Uracil [boundary] ⇌ Uracil [cytosol]. t_Uracil, no gene assigned.
- Uridine [boundary] ⇌ Uridine [cytosol]. t_Uridine, no gene assigned.
- Mn2+ [boundary] ⇌ Mn2+ [cytosol]. t_Mn2+, no gene assigned.
- Fumarate [boundary] ⇌ Fumarate [cytosol]. t_Fumarate, no gene assigned.
- Oxidized glutathione [boundary] ⇌ Oxidized glutathione [cytosol]. t_Oxidized glutathione, no gene assigned.
- Adenine [boundary] ⇌ Adenine [cytosol]. t_Adenine, no gene assigned.
- Nicotinamide [boundary] ⇌ Nicotinamide [cytosol]. t_Nicotinamide, no gene assigned.
- Co2+ [boundary] ⇌ Co2+ [cytosol]. t_Co2+, no gene assigned.
- D-Glutamate [boundary] ⇌ D-Glutamate [cytosol]. t_D-Glutamate, no gene assigned.
- Chorismate [boundary] ⇌ Chorismate [cytosol]. t_Chorismate, no gene assigned.
- Folate [boundary] ⇌ Folate [cytosol]. t_Folate, no gene assigned.
- N-Acetyl-D-mannosamine [boundary] ⇌ N-Acetyl-D-mannosamine [cytosol]. t_N-Acetyl-D-mannosamine, no gene assigned.
- Siroheme [boundary] ⇌ Siroheme [cytosol]. t_Siroheme, no gene assigned.
- Selenate [boundary] ⇌ Selenate [cytosol]. t_Selenate, no gene assigned.
- Menaquinone 7 [boundary] ⇌ Menaquinone 7 [cytosol]. t_Menaquinone 7, no gene assigned.
- NADH [cytosol] + 5 H+ [cytosol] + Menaquinone 7 [cytosol] → NAD [cytosol] + mql7 [cytosol] + 4 H+ [extracellularC]. NADH dehydrogenase (menaquinone-7 & 4 protons) (EC 1.6.5.3), no gene assigned.
- NADH [cytosol] + 3 H+ [cytosol] + Menaquinone 7 [cytosol] → NAD [cytosol] + mql7 [cytosol] + 2 H+ [extracellularC]. NADH dehydrogenase (Menaquinone 7 & 2 protons), no gene assigned.
- 2-Demethylmenaquinone 8 [boundary] ⇌ 2-Demethylmenaquinone 8 [cytosol]. t_2-Demethylmenaquinone 8, no gene assigned.
- NADH [cytosol] + 2-Demethylmenaquinone 8 [cytosol] + H+ [extracellularC] → NAD [cytosol] + 2-Demethylmenaquinol 8 [cytosol]. NADH dehydrogenase (demethylmenaquinone-8 & 3 protons) (periplasm) (EC 1.6.5.3), no gene assigned.
- NADH [cytosol] + 3.8 H+ [cytosol] + 2-Demethylmenaquinone 8 [cytosol] → NAD [cytosol] + 2-Demethylmenaquinol 8 [cytosol] + 2.8 H+ [extracellularC]. NADH dehydrogenase (demethylmenaquinone-8 & 2.8 protons) (EC 1.6.5.3), no gene assigned.
- Menaquinone 8 [boundary] ⇌ Menaquinone 8 [cytosol]. t_Menaquinone 8, no gene assigned.
- NADH [cytosol] + 4 H+ [cytosol] + Menaquinone 8 [cytosol] → NAD [cytosol] + Menaquinol 8 [cytosol] + 3 H+ [extracellularC]. NADH dehydrogenase (menaquinone-8 & 3 protons) (periplasm) (EC 1.6.5.3), no gene assigned.
- NADH [cytosol] + 3 H+ [cytosol] + Menaquinone 8 [cytosol] → NAD [cytosol] + Menaquinol 8 [cytosol] + 2 H+ [extracellularC]. NADH dehydrogenase (menaquinone-8 & 2 protons) (EC 1.6.5.3), no gene assigned.
- Ubiquinone-8 [boundary] ⇌ Ubiquinone-8 [cytosol]. t_Ubiquinone-8, no gene assigned.
- 2-Oxobutyrate [boundary] ⇌ 2-Oxobutyrate [cytosol]. t_2-Oxobutyrate, no gene assigned.
- 3MOP [boundary] ⇌ 3MOP [cytosol]. t_3MOP, no gene assigned.
- ABEE [boundary] ⇌ ABEE [cytosol]. t_ABEE, no gene assigned.
- Neu5Ac [boundary] ⇌ Neu5Ac [cytosol]. t_Neu5Ac, no gene assigned.
- Glycerol-3-phosphate [boundary] ⇌ Glycerol-3-phosphate [cytosol]. t_Glycerol-3-phosphate, no gene assigned.
- H+ [boundary] ⇌ H+ [cytosol]. t_H+, no gene assigned.
- indol [boundary] ⇌ indol [cytosol]. t_indol, no gene assigned.
- Nicotinamide ribonucleotide [boundary] ⇌ Nicotinamide ribonucleotide [cytosol]. t_Nicotinamide ribonucleotide, no gene assigned.
- PAN [boundary] ⇌ PAN [cytosol]. t_PAN, no gene assigned.
- Pyridoxal phosphate [boundary] ⇌ Pyridoxal phosphate [cytosol]. t_Pyridoxal phosphate, no gene assigned.
- Zn2+ [boundary] ⇌ Zn2+ [cytosol]. t_Zn2+, no gene assigned.
- 1,2-Diacyl-sn-glycerol dioctadecanoyl [boundary] ⇌ 1,2-Diacyl-sn-glycerol dioctadecanoyl [cytosol]. t_1,2-Diacyl-sn-glycerol dioctadecanoyl, no gene assigned.
- meso-2,6-Diaminopimelate [boundary] ⇌ meso-2,6-Diaminopimelate [cytosol]. t_meso-2,6-Diaminopimelate, no gene assigned.
- L-Serine [boundary] ⇌ L-Serine [cytosol]. t_L-Serine, no gene assigned.
- D-Fructose [boundary] ⇌ D-Fructose [cytosol]. t_D-Fructose, no gene assigned.
- D-Mannose [boundary] ⇌ D-Mannose [cytosol]. t_D-Mannose, no gene assigned.
- Cholesterol [boundary] ⇌ Cholesterol [cytosol]. t_Cholesterol, no gene assigned.
- beta D-Galactose [boundary] ⇌ beta D-Galactose [cytosol]. t_beta D-Galactose, no gene assigned.
- L-Fucose [boundary] ⇌ L-Fucose [cytosol]. t_L-Fucose, no gene assigned.
- Arabinan [boundary] ⇌ Arabinan [cytosol]. t_Arabinan, no gene assigned.
- Starch [boundary] ⇌ Starch [cytosol]. t_Starch, no gene assigned.
- octanoate [boundary] ⇌ octanoate [cytosol]. t_octanoate, no gene assigned.
- Melibiose [boundary] ⇌ Melibiose [cytosol]. t_Melibiose, no gene assigned.
- Amylose [boundary] ⇌ Amylose [cytosol]. t_Amylose, no gene assigned.
- Melitose [boundary] ⇌ Melitose [cytosol]. t_Raffinose_Melitose, no gene assigned.
- Isovaleric acid [boundary] ⇌ Isovaleric acid [cytosol]. t_Isovaleric_acid, no gene assigned.
- H2O2 [boundary] ⇌ H2O2 [cytosol]. t_H2O2, no gene assigned.
- NADH [cytosol] + 4 H+ [cytosol] + Ubiquinone-8 [cytosol] → NAD [cytosol] + Ubiquinol-8 [cytosol] + 3 H+ [extracellularC]. NADH dehydrogenase (ubiquinone-8 & 3 protons) (periplasm) (EC 1.6.5.3), no gene assigned.
- QH2 [cytosol] → Q [cytosol] + 2 H+ [extracellularC]. NADH:ubiquinone oxidoreductase (EC 1.6.5.3, 1.6.99.3), no gene assigned.
- NADH [cytosol] + 5 H+ [cytosol] + Ubiquinone-8 [cytosol] → NAD [cytosol] + Ubiquinol-8 [cytosol] + 4 H+ [extracellularC]. NADH dehydrogenase (ubiquinone-8 & 4 protons) (EC 1.6.5.3), no gene assigned.
- NADH [cytosol] + 5 H+ [cytosol] + methylmenaquinone 7 [cytosol] → NAD [cytosol] + methymenaquinol 7 [cytosol] + 4 H+ [extracellularC]. NADH dehydrogenase (methylmenaquinone-7 & 4 protons) (EC 1.6.5.3), no gene assigned.
- NADH [cytosol] + 4.5 H+ [cytosol] + Ubiquinone-8 [cytosol] → NAD [cytosol] + Ubiquinol-8 [cytosol] + 3.5 H+ [extracellularC]. NADH dehydrogenase (ubiquinone-8 & 3.5 protons) (EC 1.6.5.3), no gene assigned.
- Sulfite [boundary] ⇌ Sulfite [cytosol]. t_Sulfite, no gene assigned.